Amino Acid Metabolism in an organism or community that the file does not name
Subsystem of SRR9205640.asm1 (Gibbons-Lab/2021_microbiome_course_data), a genome-scale metabolic model of an organism or community that the file does not name. It holds 33 reactions and 23 genes.
The model file names no subsystems; reactions are grouped by the subsystem or pathway that their identifiers have in BiGG, VMH, KEGG or MetaCyc, so a group may be only a fragment of its pathway.

1. 2-Acetolactate methylmutase
   (S)-2-Acetolactate → 2-Oxo-3-hydroxyisovalerate  (cytosol)
   Genes: k141_41_155

2. (R)-2,3-Dihydroxy-3-methylbutanoate:NADP+ oxidoreductase
   (R)-2,3-Dihydroxy-3-methylbutanoate + NADP+ ⇌ 2-Oxo-3-hydroxyisovalerate + H+ + NADPH  (cytosol)
   Genes: k141_41_155

3. 2 methylbutanal dehydrogenase acid forming
   2 methylbutyraldehyde + H2O + NAD+ ⇌ 2 methyl butanoic acid + 2 H+ + NADH  (cytosol)

4. Acetolactate synthase, EC 2.2.1.6
   (S)-2-Acetolactate + Thiamine diphosphate ⇌ Hydroxy ethyl Thiamin diphosphate + Pyruvate  (cytosol)
   Genes: k141_41_151

5. O3-Acetyl-L-serine acetate-lyase (adding hydrogen sulfide)
   O-Acetyl-L-serine + Reduced thioredoxin + Thiosulfate → Acetate + L-Cysteine + Sulfite + Oxidized thioredoxin + H+  (cytosol)
   Genes: k141_10_50

6. Aspartate transaminase
   2-Oxoglutarate + L-Cysteine → L-Glutamate + Mercaptopyruvate  (cytosol)
   Genes: k141_66_58

7. L-alanine dehydrogenase, EC 1.4.1.1
   L-Alanine + H2O + NAD+ → H+ + NADH + Ammonium + Pyruvate  (cytosol)
   Genes: k141_8_35

8. Aspartate-semialdehyde dehydrogenase
   4-Phospho-L-aspartate + NADPH + H+ ⇌ L-Aspartate 4-semialdehyde + NADP+ + Phosphate  (cytosol)
   Genes: k141_16_167

9. Carboxyspermidine dehydrogenase, EC 1.5.1.43
   L-Aspartate 4-semialdehyde + H+ + NADPH + Putrescine → Carboxyspermidine + H2O + NADP+  (cytosol)
   Genes: k141_8_229

10. Carboxynorspermidine decarboxylase, EC 4.1.1.96
   Carboxyspermidine + H+ → CO2 + Spermidine  (cytosol)
   Genes: k141_17_198

11. Carbamoyl-phosphate synthase (glutamine-hydrolysing)
   2 ATP + L-Glutamine + H2O + Bicarbonate → 2 ADP + Carbamoyl phosphate + L-Glutamate + 2 H+ + Phosphate  (cytosol)
   Genes: k141_17_96 and k141_17_97

12. Cystathionine gamma-lyase
   O-Acetyl-L-serine + L-Homocysteine → Acetate + L-Cystathionine + H+  (cytosol)
   Genes: k141_8_103

13. 3-deoxy-D-arabino-heptulosonate 7-phosphate synthetase
   D-Erythrose 4-phosphate + H2O + Phosphoenolpyruvate → 2-Dehydro-3-deoxy-D-arabino-heptonate 7-phosphate + Phosphate  (cytosol)
   Genes: k141_7_25

14. Homocitrate synthase
   Acetyl-CoA + 2-Oxoglutarate + H2O + 2 H+ → CoA + 2 Hydroxybutane 1 2 4 tricarboxylate C7H7O7  (cytosol)
   Genes: k141_63_93 or k141_63_97

15. 3-isopropylmalate dehydrogenase
   3-Carboxy-2-hydroxy-4-methylpentanoate + NAD+ → (2S)-2-isopropyl-3-oxosuccinate + H+ + NADH  (cytosol)
   Genes: k141_63_92

16. (2S)-2-isopropyl-3-oxosuccinate decarboxylation (spontaneous)
   (2S)-2-isopropyl-3-oxosuccinate + H+ → 4-Methyl-2-oxopentanoate + CO2  (cytosol)

17. L-Aspartate 2-oxoglutarate aminotransferase
   L-Arogenate + Oxaloacetate ⇌ L-Aspartate + Prephenate + H+  (cytosol)
   Genes: k141_17_250

18. Argininosuccinate synthase, reversible
   L-Aspartate + ATP + L-Citrulline → AMP + N(omega)-(L-Arginino)succinate + Diphosphate + H+  (cytosol)
   Genes: k141_66_118

19. LL-diaminopimelate aminotransferase, EC 2.6.1.83
   LL-2,6-Diaminoheptanedioate + 2-Oxoglutarate → L-Glutamate + H2O + H+ + 2,3,4,5-Tetrahydrodipicolinate  (cytosol)
   Genes: k141_17_86

20. L-Histidinol NAD oxidoreductase
   L-Histidinol + NAD+ → H+ + L-Histidinal + NADH  (cytosol)
   Genes: k141_13_265

21. L-Histidinal NAD oxidoreductase
   H2O + L-Histidinal + NAD+ → 2 H+ + L-Histidine + NADH  (cytosol)
   Genes: k141_13_265

22. Pyridoxal-5-phosphate synthase
   Glyceraldehyde 3-phosphate + L-Glutamine + Alpha-D-Ribose 5-phosphate → L-Glutamate + 3 H2O + H+ + Phosphate + Pyridoxal 5'-phosphate  (cytosol)

23. Phosphoribosyl-ATP pyrophosphatase
   H2O + 1-(5-Phosphoribosyl)-ATP → Diphosphate + 1-(5-Phosphoribosyl)-AMP + H+  (cytosol)
   Genes: k141_13_131

24. 2 oxobutanoyl coa phosphotransacetylation
   2-Methylbutanoyl-CoA + Phosphate → 2 methylbutanoyl p + CoA  (cytosol)
   Genes: k141_66_158

25. 2 methylbutanoyl p acyl kinase
   2 methylbutanoyl p + ADP → 2 methyl butanoic acid + ATP  (cytosol)
   Genes: k141_66_157

26. Isovaleryl coa phosphotransacetylation
   Isovaleryl-CoA + Phosphate → CoA + Isovaleryl phosphate  (cytosol)
   Genes: k141_66_158

27. Isovaleryl p acyl kinase
   ADP + Isovaleryl phosphate → 3 methylbutanoic acid + ATP  (cytosol)
   Genes: k141_66_157

28. Isobutyryl phosphotransacetylase
   Isobutyryl-CoA + Phosphate → CoA + Isobutyryl phosphate  (cytosol)
   Genes: k141_66_158

29. Isobutyryl p acyl kinase
   ADP + Isobutyryl phosphate → 2 methylpropanoic acid + ATP  (cytosol)
   Genes: k141_66_157

30. 2 methylpropanoic acid transport H symport
   2 methylpropanoic acid [cytosol] + H+ [cytosol] ⇌ 2 methylpropanoic acid [extracellular space] + H+ [extracellular space]

31. Shikimate kinase
   ATP + Shikimate → ADP + Shikimate 5-phosphate + H+  (cytosol)
   Genes: k141_33_70

32. Phosphoserine:homoserine phosphotransferase
   L-Homoserine + O-Phospho-L-serine → O-Phospho-L-homoserine + L-Serine  (cytosol)

33. Threonine phosphotransferase
   O-Phospho-L-serine + L-Threonine → L-Serine + L-Threonine O-3-phosphate  (cytosol)

Genes: k141_41_155, k141_66_157, k141_41_151, k141_10_50, k141_8_35, k141_66_118, k141_16_167, k141_66_58, k141_17_96, k141_17_97, k141_17_198, k141_8_229, k141_8_103, k141_7_25, k141_63_93, k141_63_97, k141_63_92, k141_17_250, k141_17_86, k141_13_265, k141_13_131, k141_66_158, k141_33_70